Path2Models BMID000000141988: Phenylalanine metabolism
Organism: Variovorax paradoxus (strain EPS)
32 reactions and 79 genes.
The model assigns no subsystems; reactions are grouped by the KEGG pathway of their KEGG reaction, so a group may be only a fragment of its pathway. Arrows are two-way because the pipeline did not curate directions.

1. R04376, EC 1.13.11.16
   H(+) + 2-Hydroxy-6-oxonona-2,4-diene-1,9-dioate <-> dioxygen + 3-(2,3-dihydroxyphenyl)propanoate  (intracellular)
   Genes: Varpa_0244

2. 3-(3-hydroxyphenyl)propanoate,NADH:oxygen oxidoreductase (2-hydroxylating), EC 1.14.13.127
   H2O + NAD(+) + 3-(2,3-dihydroxyphenyl)propanoate <-> H(+) + NADH(2-) + 3-(3-hydroxyphenyl)propanoate + dioxygen  (intracellular)
   Genes: Varpa_0301 or Varpa_5439 or Varpa_5826

3. (2E)-3-(3-hydroxyphenyl)prop-2-enoate,NADH:oxygen oxidoreductase (2-hydroxylating), EC 1.14.13.127
   H(+) + NADH(2-) + 3-coumarate + dioxygen <-> 2,3-dihydroxy-trans-cinnamate + H2O + NAD(+)  (intracellular)
   Genes: Varpa_0301 or Varpa_5439 or Varpa_5826

4. R06788, EC 1.13.11.16
   H(+) + 2-hydroxy-6-ketononatrienedioate <-> 2,3-dihydroxy-trans-cinnamate + dioxygen  (intracellular)
   Genes: Varpa_0244

5. Phenylpyruvate:oxygen oxidoreductase (hydroxylating,decarboxylating), EC 1.13.11.27
   CO(2) + (2-hydroxyphenyl)acetate <-> keto-phenylpyruvate + dioxygen  (intracellular)
   Genes: Varpa_2299 or Varpa_5423 or MetaCyc_GHGJ_2319_MONOMER or MetaCyc_GHGJ_5481_MONOMER

6. trans-cinnamate,NADH:oxygen oxidoreductase (2,3-hydroxylating), EC 1.14.12.19
   H(+) + NADH(2-) + dioxygen + (2E)-3-phenylprop-2-enoate <-> (2E)-3-(cis-5,6-dihydroxycyclohexa-1,3-dien-1-yl)prop-2-enoate + NAD(+)  (intracellular)
   Genes: Varpa_2937 or Varpa_4697

7. Phenylacetaldehyde:NAD+ oxidoreductase, EC 1.2.1.39, 1.2.1.5
   H2O + phenylacetaldehyde + NAD(+) <-> 2 H(+) + NADH(2-) + phenylacetate  (intracellular)
   Genes: Varpa_3810

8. 3-phenylpropanoate,NADH:oxygen oxidoreductase (2,3-hydroxylating), EC 1.14.12.19
   H(+) + NADH(2-) + 3-phenylpropionate + dioxygen <-> 3-(cis-5,6-dihydroxycyclohexa-1,3-dienyl)propanoate + NAD(+)  (intracellular)
   Genes: Varpa_2937 or Varpa_4697

9. (S)-3-hydroxyacyl-CoA:NAD+ oxidoreductase, EC 1.1.1.157, 1.1.1.35
   H(+) + NADH(2-) + 3-oxoadipyl-CoA(5-) <-> 3-hydroxyadipyl-CoA + NAD(+)  (intracellular)
   Genes: Varpa_1642 or Varpa_3295 or Varpa_5624 or MetaCyc_GHGJ_3322_MONOMER

10. (3S)-3-hydroxyacyl-CoA hydro-lyase, EC 4.2.1.17
   H2O + 2,3-didehydroadipoyl-CoA <-> 3-hydroxyadipyl-CoA  (intracellular)
   Genes: Varpa_0085 or Varpa_2661 or Varpa_4203 or Varpa_5252

11. L-phenylalanine:NAD+ oxidoreductase (deaminating), EC 1.4.1.20, 1.4.1.9
   H2O + NAD(+) + L-phenylalanine <-> H(+) + NADH(2-) + NH4(+) + keto-phenylpyruvate  (intracellular)
   Genes: Varpa_0326 or Varpa_0472 or Varpa_1255 or Varpa_1635 or Varpa_3367 or Varpa_3752

12. acetaldehyde:NAD+ oxidoreductase (CoA-acetylating), EC 1.2.1.10
   H(+) + NADH(2-) + acetyl-CoA(4-) <-> CoA + acetaldehyde + NAD(+)  (intracellular)
   Genes: MetaCyc_GHGJ_103_MONOMER or MetaCyc_GHGJ_330_MONOMER or MetaCyc_GHGJ_623_MONOMER or MetaCyc_GHGJ_1096_MONOMER or MetaCyc_GHGJ_1124_MONOMER or MetaCyc_GHGJ_1923_MONOMER or MetaCyc_GHGJ_2548_MONOMER or MetaCyc_GHGJ_3529_MONOMER or MetaCyc_GHGJ_3624_MONOMER or MetaCyc_GHGJ_3847_MONOMER or MetaCyc_GHGJ_4378_MONOMER or MetaCyc_GHGJ_4583_MONOMER or MetaCyc_GHGJ_4459_MONOMER

13. 4-hydroxy-2-oxopentanoate pyruvate-lyase (acetaldehyde-forming), EC 4.1.3.39
   pyruvate + acetaldehyde <-> 4-hydroxy-2-oxopentanoate  (intracellular)
   Genes: MetaCyc_GHGJ_247_MONOMER

14. R02601, EC 4.2.1.-, 4.2.1.80
   H2O + 2-Hydroxy-2,4-pentadienoate <-> 4-hydroxy-2-oxopentanoate  (intracellular)
   Genes: MetaCyc_GHGJ_248_MONOMER

15. D-phenylalanine:acceptor oxidoreductase (deaminating), EC 1.4.99.1
   H2O + D-phenylalanine zwitterion + an oxidized electron acceptor <-> NH4(+) + keto-phenylpyruvate + AH2  (intracellular)
   Genes: Varpa_0770 or Varpa_1692 or Varpa_3329 or Varpa_3597 or Varpa_4249 or Varpa_4596

16. 2-phenylacetamide amidohydrolase, EC 3.5.1.4
   H(+) + H2O + 2-phenylacetamide <-> H(+) + NH4(+) + phenylacetate  (intracellular)
   Genes: Varpa_0141 or Varpa_0849 or Varpa_0889 or Varpa_2394

17. L-Phenylalanine:oxygen oxidoreductase (deaminating), EC 1.4.3.2
   H2O + dioxygen + L-phenylalanine <-> NH4(+) + keto-phenylpyruvate + hydrogen peroxide  (intracellular)
   Genes: Varpa_0326 or Varpa_0472 or Varpa_1255 or Varpa_1635 or Varpa_3367 or Varpa_3752

18. L-Phenylalanine:2-oxoglutarate aminotransferase, EC 2.6.1.1, 2.6.1.24, 2.6.1.42, 2.6.1.5, 2.6.1.57, 2.6.1.58, 2.6.1.60, 2.6.1.7, 2.6.1.9
   2-oxoglutarate + L-phenylalanine <-> keto-phenylpyruvate + L-glutamate  (intracellular)
   Genes: Varpa_3752 or Varpa_0472 or Varpa_1255 or Varpa_1635 or Varpa_3367 or Varpa_0326 or MetaCyc_GHGJ_3789_MONOMER

19. D-Phenylalanine:2-oxoglutarate aminotransferase, EC 2.6.1.21
   2-oxoglutarate + D-phenylalanine zwitterion <-> keto-phenylpyruvate + D-glutamate  (intracellular)
   Genes: Varpa_5516

20. L-phenylalanine:pyruvate aminotransferase, EC 2.6.1.58
   pyruvate + L-phenylalanine <-> keto-phenylpyruvate + L-alanine zwitterion  (intracellular)
   Genes: Varpa_0326 or Varpa_0472 or Varpa_1255 or Varpa_1635 or Varpa_3367 or Varpa_3752

21. Phenylacetate:CoA ligase, EC 6.2.1.-, 6.2.1.30
   diphosphate(3-) + AMP + phenylacetyl-CoA(4-) <-> CoA + ATP + phenylacetate  (intracellular)
   Genes: Varpa_1329 or Varpa_5716 or MetaCyc_GHGJ_1342_MONOMER

22. R09840, EC 3.1.2.-
   H2O + phenylacetyl-CoA(4-) <-> H(+) + CoA + phenylacetate  (intracellular)
   Genes: Varpa_1330

23. Aldehyde:NADP+ oxidoreductase, EC 1.2.1.39, 1.2.1.5
   H2O + phenylacetaldehyde + NADP(+) <-> H(+) + H(+) + phenylacetate + NADPH  (intracellular)
   Genes: Varpa_3810

24. L-Phenylalanine,tetrahydrobiopterin:oxygen oxidoreductase (4-hydroxylating), EC 1.14.16.1
   5,6,7,8-tetrahydrobiopterin + dioxygen + L-phenylalanine <-> H2O + D-erythro-7,8-dihydrobiopterin + L-tyrosine zwitterion  (intracellular)
   Genes: Varpa_5425

25. L-Phenylalanine:oxygen 2-oxidoreductase (decarboxylating), EC 1.11.1.21, 1.11.1.7
   dioxygen + L-phenylalanine <-> CO(2) + 2-phenylacetamide  (intracellular)
   Genes: Varpa_4634

26. phenylacetyl-CoA:oxygen oxidoreductase (1,2-epoxidizing), EC 1.14.13.149
   H2O + 2-(1,2-epoxy-1,2-dihydrophenyl)acetyl-CoA + NADP(+) <-> H(+) + dioxygen + phenylacetyl-CoA(4-) + NADPH  (intracellular)
   Genes: Varpa_1324 or Varpa_1325 or Varpa_1326 or Varpa_1327 or Varpa_1328 or MetaCyc_GHGJ_1341_MONOMER

27. N-Benzoylglycine amidohydrolase, EC 3.5.1.32
   benzoate + glycine <-> N-benzoylglycine + H2O  (intracellular)
   Genes: Varpa_0257 or Varpa_0329 or Varpa_1173 or Varpa_4747 or MetaCyc_GHGJ_335_MONOMER or MetaCyc_GHGJ_1185_MONOMER or MetaCyc_GHGJ_4798_MONOMER or MetaCyc_GHGJ_6020_MONOMER

28. 2-(1,2-epoxy-1,2-dihydrophenyl)acetyl-CoA isomerase, EC 5.3.3.18
   oxepin-CoA <-> 2-(1,2-epoxy-1,2-dihydrophenyl)acetyl-CoA  (intracellular)
   Genes: Varpa_0463 or Varpa_1331 or MetaCyc_GHGJ_1344_MONOMER

29. 2-oxepin-2(3H)-ylideneacetyl-CoA hydrolyase, EC 3.7.1.16
   H2O + oxepin-CoA <-> 3-oxo-5,6-dehydrosuberyl-CoA semialdehyde  (intracellular)
   Genes: Varpa_1319 or MetaCyc_GHGJ_1332_MONOMER

30. 3-oxo-5,6-dehydrosuberyl-CoA semialdehyde:NADP+ oxidoreductase, EC 1.17.1.7
   H2O + 3-oxo-5,6-dehydrosuberyl-CoA semialdehyde + NADP(+) <-> 2 H(+) + 3-oxo-5,6-dehydrosuberyl-CoA + NADPH  (intracellular)
   Genes: Varpa_1319 or MetaCyc_GHGJ_1332_MONOMER

31. R09839
   CoA + 3-oxo-5,6-dehydrosuberyl-CoA <-> acetyl-CoA(4-) + 2,3-didehydroadipoyl-CoA  (intracellular)
   Genes: Varpa_0463 or Varpa_1331

32. Succinyl-CoA:acetyl-CoA C-acyltransferase, EC 2.3.1.-, 2.3.1.16, 2.3.1.174
   CoA + 3-oxoadipyl-CoA(5-) <-> acetyl-CoA(4-) + succinyl-CoA(5-)  (intracellular)
   Genes: Varpa_0839 or Varpa_2149